Pathway: Biosynthesis of secondary metabolites - Pseudoalteromonas piscicida (part 1 of 3)
KEGG pathway ppis01110
Organism: Pseudoalteromonas piscicida (Prokaryotes > Bacteria > other Gammaproteobacteria > Pseudoalteromonas)
Genes are placed on KEGG's reference pathway by orthology. The organism may not use every step.
Class: Pathway map

Valine/isoleucine biosynthesis, pyruvate => valine / 2-oxobutanoate => isoleucine (module M00019, complete in this genome):
1. Pyruvate <=> (S)-2-Acetolactate. (S)-2-Acetolactate + CO2 <=> 2 Pyruvate (R00226, EC 2.2.1.6). Catalysed by acetolactate synthase I/II/III large subunit: B1L02_01290, ilvB (B1L02_20565); acetolactate synthase I/III small subunit: B1L02_20570; acetolactate synthase II small subunit: B1L02_01295.
2. (S)-2-Acetolactate <=> 3-Hydroxy-3-methyl-2-oxobutanoic acid (R05071, EC 1.1.1.86). Catalysed by ketol-acid reductoisomerase: B1L02_06255.
3. 3-Hydroxy-3-methyl-2-oxobutanoic acid <=> (R)-2,3-Dihydroxy-3-methylbutanoate. (R)-2,3-Dihydroxy-3-methylbutanoate + NADP+ <=> 3-Hydroxy-3-methyl-2-oxobutanoic acid + NADPH + H+ (R04440, EC 1.1.1.86). Catalysed by ketol-acid reductoisomerase: B1L02_06255.
  Alternative to steps 2-3: (S)-2-Acetolactate => (R)-2,3-Dihydroxy-3-methylbutanoate. (R)-2,3-Dihydroxy-3-methylbutanoate + NADP+ <=> (S)-2-Acetolactate + NADPH + H+ (R04439, EC 1.1.1.86). Catalysed by ketol-acid reductoisomerase: B1L02_06255.
4. (R)-2,3-Dihydroxy-3-methylbutanoate <=> 3-Methyl-2-oxobutanoic acid. (R)-2,3-Dihydroxy-3-methylbutanoate <=> 3-Methyl-2-oxobutanoic acid + H2O (R04441, EC 4.2.1.9). Catalysed by dihydroxy-acid dehydratase: B1L02_01305.
5. 3-Methyl-2-oxobutanoic acid <=> L-Valine. L-Valine + 2-Oxoglutarate <=> 3-Methyl-2-oxobutanoic acid + L-Glutamate (R01214, EC 2.6.1.42). Catalysed by branched-chain amino acid aminotransferase: B1L02_01300.
6. New starting compound: 2-Oxobutanoate <=> (S)-2-Aceto-2-hydroxybutanoate. Pyruvate + 2-Oxobutanoate <=> (S)-2-Aceto-2-hydroxybutanoate + CO2 (R08648, EC 2.2.1.6). Catalysed by acetolactate synthase I/II/III large subunit: B1L02_01290, ilvB; acetolactate synthase I/III small subunit: B1L02_20570; acetolactate synthase II small subunit: B1L02_01295.
7. (S)-2-Aceto-2-hydroxybutanoate <=> (R)-3-Hydroxy-3-methyl-2-oxopentanoate (R05069, EC 1.1.1.86). Catalysed by ketol-acid reductoisomerase: B1L02_06255.
8. (R)-3-Hydroxy-3-methyl-2-oxopentanoate <=> (R)-2,3-Dihydroxy-3-methylpentanoate. (R)-2,3-Dihydroxy-3-methylpentanoate + NADP+ <=> (R)-3-Hydroxy-3-methyl-2-oxopentanoate + NADPH + H+ (R05068, EC 1.1.1.86). Catalysed by ketol-acid reductoisomerase: B1L02_06255.
9. (R)-2,3-Dihydroxy-3-methylpentanoate <=> (S)-3-Methyl-2-oxopentanoic acid. (R)-2,3-Dihydroxy-3-methylpentanoate <=> (S)-3-Methyl-2-oxopentanoic acid + H2O (R05070, EC 4.2.1.9). Catalysed by dihydroxy-acid dehydratase: B1L02_01305.
10. (S)-3-Methyl-2-oxopentanoic acid <=> L-Isoleucine. L-Isoleucine + 2-Oxoglutarate <=> (S)-3-Methyl-2-oxopentanoic acid + L-Glutamate (R02199, EC 2.6.1.42). Catalysed by branched-chain amino acid aminotransferase: B1L02_01300.

Histidine biosynthesis, PRPP => histidine (module M00026, complete in this genome):
1. 5-Phospho-alpha-D-ribose 1-diphosphate <=> 1-(5-Phospho-D-ribosyl)-ATP. 1-(5-Phospho-D-ribosyl)-ATP + Diphosphate <=> ATP + 5-Phospho-alpha-D-ribose 1-diphosphate (R01071, EC 2.4.2.17). Catalysed by ATP phosphoribosyltransferase: B1L02_20470.
2. 1-(5-Phospho-D-ribosyl)-ATP <=> Phosphoribosyl-AMP. 1-(5-Phospho-D-ribosyl)-ATP + H2O <=> Phosphoribosyl-AMP + Diphosphate (R04035, EC 3.6.1.31). Catalysed by phosphoribosyl-AMP cyclohydrolase / phosphoribosyl-ATP pyrophosphohydrolase: B1L02_20505.
3. Phosphoribosyl-AMP <=> 5-(5-Phospho-D-ribosylaminoformimino)-1-(5-phosphoribosyl)-imidazole-4-carboxamide. Phosphoribosyl-AMP + H2O <=> 5-(5-Phospho-D-ribosylaminoformimino)-1-(5-phosphoribosyl)-imidazole-4-carboxamide (R04037, EC 3.5.4.19). Catalysed by phosphoribosyl-AMP cyclohydrolase / phosphoribosyl-ATP pyrophosphohydrolase: B1L02_20505.
4. 5-(5-Phospho-D-ribosylaminoformimino)-1-(5-phosphoribosyl)-imidazole-4-carboxamide <=> N-(5'-Phospho-D-1'-ribulosylformimino)-5-amino-1-(5''-phospho-D-ribosyl)-4-imidazolecarboxamide (R04640, EC 5.3.1.16). Catalysed by phosphoribosylformimino-5-aminoimidazole carboxamide ribotide isomerase: B1L02_20495.
5. N-(5'-Phospho-D-1'-ribulosylformimino)-5-amino-1-(5''-phospho-D-ribosyl)-4-imidazolecarboxamide <=> D-erythro-1-(Imidazol-4-yl)glycerol 3-phosphate. N-(5'-Phospho-D-1'-ribulosylformimino)-5-amino-1-(5''-phospho-D-ribosyl)-4-imidazolecarboxamide + L-Glutamine <=> D-erythro-1-(Imidazol-4-yl)glycerol 3-phosphate + 1-(5'-Phosphoribosyl)-5-amino-4-imidazolecarboxamide + L-Glutamate (R04558, EC 4.3.2.10). Catalysed by imidazole glycerol-phosphate synthase subunit HisF: B1L02_20500; imidazole glycerol-phosphate synthase subunit HisH: hisH (B1L02_20490).
6. D-erythro-1-(Imidazol-4-yl)glycerol 3-phosphate <=> 3-(Imidazol-4-yl)-2-oxopropyl phosphate. D-erythro-1-(Imidazol-4-yl)glycerol 3-phosphate <=> 3-(Imidazol-4-yl)-2-oxopropyl phosphate + H2O (R03457, EC 4.2.1.19). Catalysed by imidazoleglycerol-phosphate dehydratase / histidinol-phosphatase: B1L02_20485.
7. 3-(Imidazol-4-yl)-2-oxopropyl phosphate <=> L-Histidinol phosphate. L-Histidinol phosphate + 2-Oxoglutarate <=> 3-(Imidazol-4-yl)-2-oxopropyl phosphate + L-Glutamate (R03243, EC 2.6.1.9). Catalysed by histidinol-phosphate aminotransferase: hisC (B1L02_05860), B1L02_20480.
8. L-Histidinol phosphate <=> L-Histidinol. L-Histidinol phosphate + H2O <=> L-Histidinol + Orthophosphate (R03013, EC 3.1.3.15). Catalysed by imidazoleglycerol-phosphate dehydratase / histidinol-phosphatase: B1L02_20485.
9. L-Histidinol <=> L-Histidinal. L-Histidinol + NAD+ <=> L-Histidinal + NADH + H+ (R03012, EC 1.1.1.23). Catalysed by histidinol dehydrogenase: hisD (B1L02_20475).
10. L-Histidinal <=> L-Histidine. L-Histidinal + H2O + NAD+ <=> L-Histidine + NADH + H+ (R01163, EC 1.1.1.23). Catalysed by histidinol dehydrogenase: hisD.

Heme biosynthesis, plants and bacteria, glutamate => heme (module M00121, complete in this genome):
1. L-Glutamate <=> L-Glutamyl-tRNA(Glu). tRNA(Glu) + L-Glutamate + ATP <=> L-Glutamyl-tRNA(Glu) + Diphosphate + AMP (R05578, EC 6.1.1.17). Catalysed by glutamyl-tRNA synthetase: B1L02_13715.
2. L-Glutamyl-tRNA(Glu) <=> (S)-4-Amino-5-oxopentanoate. L-Glutamyl-tRNA(Glu) + NADPH + H+ <=> (S)-4-Amino-5-oxopentanoate + tRNA(Glu) + NADP+ (R04109, EC 1.2.1.70). Catalysed by glutamyl-tRNA reductase: B1L02_13290.
3. (S)-4-Amino-5-oxopentanoate <=> 5-Aminolevulinate. 5-Aminolevulinate <=> (S)-4-Amino-5-oxopentanoate (R02272, EC 5.4.3.8). Catalysed by glutamate-1-semialdehyde 2,1-aminomutase: hemL (B1L02_03285).
4. 5-Aminolevulinate <=> Porphobilinogen. 2 5-Aminolevulinate <=> Porphobilinogen + 2 H2O (R00036, EC 4.2.1.24). Catalysed by porphobilinogen synthase: B1L02_17655.
5. Porphobilinogen <=> Hydroxymethylbilane. 4 Porphobilinogen + H2O <=> Hydroxymethylbilane + 4 Ammonia (R00084, EC 2.5.1.61). Catalysed by hydroxymethylbilane synthase: B1L02_00435.
6. Hydroxymethylbilane <=> Uroporphyrinogen III. Hydroxymethylbilane <=> Uroporphyrinogen III + H2O (R03165, EC 4.2.1.75). Catalysed by uroporphyrinogen III methyltransferase / synthase: B1L02_00440.
7. Uroporphyrinogen III <=> Coproporphyrinogen III. Uroporphyrinogen III <=> Coproporphyrinogen III + 4 CO2 (R03197, EC 4.1.1.37). Catalysed by uroporphyrinogen decarboxylase: B1L02_01020.
8. Coproporphyrinogen III <=> Protoporphyrinogen IX. Coproporphyrinogen III + Oxygen <=> Protoporphyrinogen IX + 2 CO2 + 2 H2O (R03220, EC 1.3.3.3). Catalysed by coproporphyrinogen III oxidase: B1L02_00130. Alternatively: Coproporphyrinogen III + 2 S-Adenosyl-L-methionine <=> Protoporphyrinogen IX + 2 CO2 + 2 L-Methionine + 2 5'-Deoxyadenosine (R06895, EC 1.3.98.3). Catalysed by oxygen-independent coproporphyrinogen III oxidase: hemN (B1L02_15710).
9. Protoporphyrinogen IX => Protoporphyrin. Protoporphyrinogen IX + 3 Acceptor <=> Protoporphyrin + 3 Reduced acceptor (R12605, EC 1.3.99.-). Catalysed by protoporphyrinogen IX oxidase: B1L02_03295.
10. Protoporphyrin <=> Heme. Protoporphyrin + Fe2+ <=> Heme + 2 H+ (R00310, EC 4.98.1.1). Catalysed by protoporphyrin/coproporphyrin ferrochelatase: B1L02_20235.

Riboflavin biosynthesis, plants and bacteria, GTP => riboflavin/FMN/FAD (module M00125, complete in this genome):
1. GTP <=> 2,5-Diamino-6-(5-phospho-D-ribosylamino)pyrimidin-4(3H)-one. GTP + 4 H2O <=> Formate + 2,5-Diamino-6-(5-phospho-D-ribosylamino)pyrimidin-4(3H)-one + 2 Orthophosphate (R00425, EC 3.5.4.25). Catalysed by GTP cyclohydrolase II: B1L02_03990; 3,4-dihydroxy 2-butanone 4-phosphate synthase / GTP cyclohydrolase II: ribB (B1L02_03565).
2. 2,5-Diamino-6-(5-phospho-D-ribosylamino)pyrimidin-4(3H)-one <=> 5-Amino-6-(5'-phosphoribosylamino)uracil. 2,5-Diamino-6-(5-phospho-D-ribosylamino)pyrimidin-4(3H)-one + H2O <=> 5-Amino-6-(5'-phosphoribosylamino)uracil + Ammonia (R03459, EC 3.5.4.26). Catalysed by diaminohydroxyphosphoribosylaminopyrimidine deaminase / 5-amino-6-(5-phosphoribosylamino)uracil reductase: ribD (B1L02_03555).
3. 5-Amino-6-(5'-phosphoribosylamino)uracil <=> 5-Amino-6-(5'-phospho-D-ribitylamino)uracil. 5-Amino-6-(5'-phospho-D-ribitylamino)uracil + NADP+ <=> 5-Amino-6-(5'-phosphoribosylamino)uracil + NADPH + H+ (R03458, EC 1.1.1.193). Catalysed by diaminohydroxyphosphoribosylaminopyrimidine deaminase / 5-amino-6-(5-phosphoribosylamino)uracil reductase: ribD.
4. 5-Amino-6-(5'-phospho-D-ribitylamino)uracil <=> 5-Amino-6-(1-D-ribitylamino)uracil. 5-Amino-6-(5'-phospho-D-ribitylamino)uracil + H2O <=> 5-Amino-6-(1-D-ribitylamino)uracil + Orthophosphate (R07280, EC 3.1.3.104). Catalysed by FMN hydrolase / 5-amino-6-(5-phospho-D-ribitylamino)uracil phosphatase: B1L02_00390.
5. New starting compound: D-Ribulose 5-phosphate <=> L-3,4-Dihydroxybutan-2-one 4-phosphate. D-Ribulose 5-phosphate <=> L-3,4-Dihydroxybutan-2-one 4-phosphate + Formate (R07281, EC 4.1.99.12). Catalysed by 3,4-dihydroxy 2-butanone 4-phosphate synthase / GTP cyclohydrolase II: ribB.
6. 5-Amino-6-(1-D-ribitylamino)uracil + L-3,4-Dihydroxybutan-2-one 4-phosphate <=> 6,7-Dimethyl-8-(D-ribityl)lumazine. 5-Amino-6-(1-D-ribitylamino)uracil + L-3,4-Dihydroxybutan-2-one 4-phosphate <=> 6,7-Dimethyl-8-(D-ribityl)lumazine + 2 H2O + Orthophosphate (R04457, EC 2.5.1.78). Catalysed by 6,7-dimethyl-8-ribityllumazine synthase: B1L02_03570.
7. 6,7-Dimethyl-8-(D-ribityl)lumazine <=> Riboflavin. 2 6,7-Dimethyl-8-(D-ribityl)lumazine <=> Riboflavin + 5-Amino-6-(1-D-ribitylamino)uracil (R00066, EC 2.5.1.9). Catalysed by riboflavin synthase: B1L02_03560, B1L02_07410.
8. Riboflavin <=> FMN. ATP + Riboflavin <=> ADP + FMN (R00549, EC 2.7.1.26). Catalysed by riboflavin kinase / FMN adenylyltransferase: ribF (B1L02_04790).
9. FMN <=> FAD. ATP + FMN <=> Diphosphate + FAD (R00161, EC 2.7.7.2). Catalysed by riboflavin kinase / FMN adenylyltransferase: ribF.

Ubiquinone biosynthesis, prokaryotes, chorismate (+ polyprenyl-PP) => ubiquinol (module M00117, complete in this genome):
1. Chorismate <=> 4-Hydroxybenzoate. 4-Hydroxybenzoate + Pyruvate <=> Chorismate (R01302, EC 4.1.3.40). Catalysed by chorismate lyase: B1L02_02490.
2. 4-Hydroxybenzoate + all-trans-Polyprenyl diphosphate <=> 4-Hydroxy-3-polyprenylbenzoate. all-trans-Polyprenyl diphosphate + 4-Hydroxybenzoate <=> 4-Hydroxy-3-polyprenylbenzoate + Diphosphate (R05000, EC 2.5.1.39). Catalysed by 4-hydroxybenzoate polyprenyltransferase: B1L02_02495.
3. 4-Hydroxy-3-polyprenylbenzoate <=> 2-Polyprenylphenol. 2-Polyprenylphenol + CO2 <=> 4-Hydroxy-3-polyprenylbenzoate (R04985, EC 4.1.1.98). Catalysed by 4-hydroxy-3-polyprenylbenzoate decarboxylase: B1L02_00465; flavin prenyltransferase: B1L02_14340.
4. 2-Polyprenylphenol <=> 2-Polyprenyl-6-hydroxyphenol. 2-Polyprenylphenol + NADPH + H+ + Oxygen <=> 2-Polyprenyl-6-hydroxyphenol + NADP+ + H2O (R08768, EC 1.14.13.240). Catalysed by 2-polyprenylphenol 6-hydroxylase: B1L02_13125.
5. 2-Polyprenyl-6-hydroxyphenol <=> 2-Polyprenyl-6-methoxyphenol. 2-Polyprenyl-6-hydroxyphenol + S-Adenosyl-L-methionine <=> 2-Polyprenyl-6-methoxyphenol + S-Adenosyl-L-homocysteine (R08769, EC 2.1.1.222). Catalysed by 2-polyprenyl-6-hydroxyphenyl methylase / 3-demethylubiquinone-9 3-methyltransferase: B1L02_07965.
6. 2-Polyprenyl-6-methoxyphenol <=> 2-Methoxy-6-all-trans-polyprenyl-1,4-benzoquinol. 2-Polyprenyl-6-methoxyphenol + Oxygen <=> 2-Methoxy-6-all-trans-polyprenyl-1,4-benzoquinol + H2O (R12658, EC 1.14.13.-). Catalysed by 2-octaprenyl-6-methoxyphenol hydroxylase: B1L02_13130.
7. 2-Methoxy-6-all-trans-polyprenyl-1,4-benzoquinol <=> 5-Methoxy-2-methyl-3-(all-trans-polyprenyl)benzene-1,4-diol. S-Adenosyl-L-methionine + 2-Methoxy-6-all-trans-polyprenyl-1,4-benzoquinol <=> S-Adenosyl-L-homocysteine + 5-Methoxy-2-methyl-3-(all-trans-polyprenyl)benzene-1,4-diol (R09737, EC 2.1.1.201). Catalysed by demethylmenaquinone methyltransferase / 2-methoxy-6-polyprenyl-1,4-benzoquinol methylase: B1L02_17610.
8. 5-Methoxy-2-methyl-3-(all-trans-polyprenyl)benzene-1,4-diol <=> 3-Demethylubiquinol. 5-Methoxy-2-methyl-3-(all-trans-polyprenyl)benzene-1,4-diol + Reduced acceptor + Oxygen <=> 3-Demethylubiquinol + Acceptor + H2O (R12067, EC 1.14.99.60). Catalysed by 3-demethoxyubiquinol 3-hydroxylase: B1L02_13385.
9. 3-Demethylubiquinol <=> Ubiquinol. S-Adenosyl-L-methionine + 3-Demethylubiquinol <=> S-Adenosyl-L-homocysteine + Ubiquinol (R12657, EC 2.1.1.64). Catalysed by 2-polyprenyl-6-hydroxyphenyl methylase / 3-demethylubiquinone-9 3-methyltransferase: B1L02_07965.

Siroheme biosynthesis, glutamyl-tRNA => siroheme (module M00846, complete in this genome):
1. L-Glutamyl-tRNA(Glu) <=> (S)-4-Amino-5-oxopentanoate. Reaction R04109 (B1L02_13290), as in step 2 of module M00121.
2. (S)-4-Amino-5-oxopentanoate <=> 5-Aminolevulinate. Reaction R02272 (hemL), as in step 3 of module M00121.
3. 5-Aminolevulinate <=> Porphobilinogen. Reaction R00036 (B1L02_17655), as in step 4 of module M00121.
4. Porphobilinogen <=> Hydroxymethylbilane. Reaction R00084 (B1L02_00435), as in step 5 of module M00121.
5. Hydroxymethylbilane <=> Uroporphyrinogen III. Reaction R03165 (B1L02_00440), as in step 6 of module M00121.
6. Uroporphyrinogen III <=> Precorrin 2. 2 S-Adenosyl-L-methionine + Uroporphyrinogen III <=> 2 S-Adenosyl-L-homocysteine + Precorrin 2 (R03194, EC 2.1.1.107). Catalysed by uroporphyrin-III C-methyltransferase / precorrin-2 dehydrogenase / sirohydrochlorin ferrochelatase: cobA (B1L02_01550); uroporphyrinogen III methyltransferase / synthase: B1L02_00440.
7. Precorrin 2 <=> Sirohydrochlorin. Precorrin 2 + NAD+ <=> Sirohydrochlorin + NADH + H+ (R03947, EC 1.3.1.76). Catalysed by uroporphyrin-III C-methyltransferase / precorrin-2 dehydrogenase / sirohydrochlorin ferrochelatase: cobA.
8. Sirohydrochlorin <=> Siroheme. Siroheme + 2 H+ <=> Fe2+ + Sirohydrochlorin (R02864, EC 4.99.1.4). Catalysed by uroporphyrin-III C-methyltransferase / precorrin-2 dehydrogenase / sirohydrochlorin ferrochelatase: cobA.

Shikimate pathway, phosphoenolpyruvate + erythrose-4P => chorismate (module M00022, complete in this genome):
1. Phosphoenolpyruvate + D-Erythrose 4-phosphate <=> 2-Dehydro-3-deoxy-D-arabino-heptonate 7-phosphate. Phosphoenolpyruvate + D-Erythrose 4-phosphate + H2O <=> 2-Dehydro-3-deoxy-D-arabino-heptonate 7-phosphate + Orthophosphate (R01826, EC 2.5.1.54). Catalysed by 3-deoxy-7-phosphoheptulonate synthase: B1L02_20750.
2. 2-Dehydro-3-deoxy-D-arabino-heptonate 7-phosphate <=> 3-Dehydroquinate. 2-Dehydro-3-deoxy-D-arabino-heptonate 7-phosphate <=> 3-Dehydroquinate + Orthophosphate (R03083, EC 4.2.3.4). Catalysed by 3-dehydroquinate synthase: B1L02_15555.
3. 3-Dehydroquinate <=> 3-Dehydroshikimate. 3-Dehydroquinate <=> 3-Dehydroshikimate + H2O (R03084, EC 4.2.1.10). Catalysed by 3-dehydroquinate dehydratase II: aroQ (B1L02_15200).
4. 3-Dehydroshikimate <=> Shikimate. Shikimate + NADP+ <=> 3-Dehydroshikimate + NADPH + H+ (R02413, EC 1.1.1.25). Catalysed by shikimate dehydrogenase: B1L02_00145.
5. Shikimate <=> Shikimate 3-phosphate. ATP + Shikimate <=> ADP + Shikimate 3-phosphate (R02412, EC 2.7.1.71). Catalysed by shikimate kinase: B1L02_15560.
6. Shikimate 3-phosphate <=> 5-O-(1-Carboxyvinyl)-3-phosphoshikimate. Phosphoenolpyruvate + Shikimate 3-phosphate <=> Orthophosphate + 5-O-(1-Carboxyvinyl)-3-phosphoshikimate (R03460, EC 2.5.1.19). Catalysed by 3-phosphoshikimate 1-carboxyvinyltransferase: aroA (B1L02_07980).
7. 5-O-(1-Carboxyvinyl)-3-phosphoshikimate <=> Chorismate. 5-O-(1-Carboxyvinyl)-3-phosphoshikimate <=> Chorismate + Orthophosphate (R01714, EC 4.2.3.5). Catalysed by chorismate synthase: B1L02_05165.

Tryptophan biosynthesis, chorismate => tryptophan (module M00023, complete in this genome):
1. Chorismate <=> Anthranilate. Chorismate + Ammonia <=> Anthranilate + Pyruvate + H2O (R00985, EC 4.1.3.27). Catalysed by anthranilate synthase component I: B1L02_07005; anthranilate synthase component II: B1L02_07000, B1L02_15515. Alternatively: Chorismate + L-Glutamine <=> Anthranilate + Pyruvate + L-Glutamate (R00986, EC 4.1.3.27). Catalysed by anthranilate synthase component I: B1L02_07005; anthranilate synthase component II: B1L02_07000, B1L02_15515.
2. Anthranilate <=> N-(5-Phospho-D-ribosyl)anthranilate. N-(5-Phospho-D-ribosyl)anthranilate + Diphosphate <=> Anthranilate + 5-Phospho-alpha-D-ribose 1-diphosphate (R01073, EC 2.4.2.18). Catalysed by anthranilate phosphoribosyltransferase: trpD (B1L02_06995).
3. N-(5-Phospho-D-ribosyl)anthranilate <=> 1-(2-Carboxyphenylamino)-1-deoxy-D-ribulose 5-phosphate (R03509, EC 5.3.1.24). Catalysed by indole-3-glycerol phosphate synthase / phosphoribosylanthranilate isomerase: B1L02_06990.
4. 1-(2-Carboxyphenylamino)-1-deoxy-D-ribulose 5-phosphate <=> Indoleglycerol phosphate. 1-(2-Carboxyphenylamino)-1-deoxy-D-ribulose 5-phosphate <=> Indoleglycerol phosphate + CO2 + H2O (R03508, EC 4.1.1.48). Catalysed by indole-3-glycerol phosphate synthase / phosphoribosylanthranilate isomerase: B1L02_06990.
5. Indoleglycerol phosphate <=> L-Tryptophan. L-Serine + Indoleglycerol phosphate <=> L-Tryptophan + D-Glyceraldehyde 3-phosphate + H2O (R02722, EC 4.2.1.20). Catalysed by tryptophan synthase alpha chain: B1L02_06980; tryptophan synthase beta chain: trpB (B1L02_06985).

Glyoxylate cycle (module M00012, complete in this genome):
1. Acetyl-CoA + Oxaloacetate <=> Citrate. Citrate + CoA <=> Acetyl-CoA + H2O + Oxaloacetate (R00351, EC 2.3.3.1, 2.3.3.5). Catalysed by citrate synthase: B1L02_07645; 2-methylcitrate synthase: B1L02_22035.
2. Citrate <=> cis-Aconitate. Citrate <=> cis-Aconitate + H2O (R01325, EC 4.2.1.3). Catalysed by aconitate hydratase 2 / 2-methylisocitrate dehydratase: acnB (B1L02_00735); aconitate hydratase A / 2-methylisocitrate dehydratase: acnA (B1L02_01495).
3. cis-Aconitate <=> Isocitrate. Isocitrate <=> cis-Aconitate + H2O (R01900, EC 4.2.1.3). Catalysed by aconitate hydratase 2 / 2-methylisocitrate dehydratase: acnB; aconitate hydratase A / 2-methylisocitrate dehydratase: acnA.
4. Isocitrate <=> Glyoxylate. Isocitrate <=> Succinate + Glyoxylate (R00479, EC 4.1.3.1). Catalysed by isocitrate/methylisocitrate lyase: B1L02_20815.
5. Acetyl-CoA + Glyoxylate <=> (S)-Malate. (S)-Malate + CoA <=> Acetyl-CoA + H2O + Glyoxylate (R00472, EC 2.3.3.9). Catalysed by malate synthase: B1L02_20820.
6. (S)-Malate <=> Oxaloacetate. (S)-Malate + NAD+ <=> Oxaloacetate + NADH + H+ (R00342, EC 1.1.1.37). Catalysed by malate dehydrogenase: B1L02_03235.

Threonine biosynthesis, aspartate => homoserine => threonine (module M00018, complete in this genome):
1. L-Aspartate <=> 4-Phospho-L-aspartate. ATP + L-Aspartate <=> ADP + 4-Phospho-L-aspartate (R00480, EC 2.7.2.4). Catalysed by aspartate kinase: B1L02_04010, B1L02_09490; bifunctional aspartokinase / homoserine dehydrogenase 1: B1L02_03530, B1L02_23375; bifunctional aspartokinase / homoserine dehydrogenase 2: B1L02_15595.
2. 4-Phospho-L-aspartate <=> L-Aspartate 4-semialdehyde. L-Aspartate 4-semialdehyde + Orthophosphate + NADP+ <=> 4-Phospho-L-aspartate + NADPH + H+ (R02291, EC 1.2.1.11). Catalysed by aspartate-semialdehyde dehydrogenase: B1L02_11360, asd (B1L02_20600).
3. L-Aspartate 4-semialdehyde <=> L-Homoserine. L-Homoserine + NAD+ <=> L-Aspartate 4-semialdehyde + NADH + H+ (R01773, EC 1.1.1.3). Catalysed by bifunctional aspartokinase / homoserine dehydrogenase 1: B1L02_03530, B1L02_23375; bifunctional aspartokinase / homoserine dehydrogenase 2: B1L02_15595. Alternatively: L-Homoserine + NADP+ <=> L-Aspartate 4-semialdehyde + NADPH + H+ (R01775, EC 1.1.1.3). Catalysed by bifunctional aspartokinase / homoserine dehydrogenase 1: B1L02_03530, B1L02_23375; bifunctional aspartokinase / homoserine dehydrogenase 2: B1L02_15595.
4. L-Homoserine <=> O-Phospho-L-homoserine. ATP + L-Homoserine <=> ADP + O-Phospho-L-homoserine (R01771, EC 2.7.1.39). Catalysed by homoserine kinase: B1L02_03535.
5. O-Phospho-L-homoserine <=> L-Threonine. O-Phospho-L-homoserine + H2O <=> L-Threonine + Orthophosphate (R01466, EC 4.2.3.1). Catalysed by threonine synthase: B1L02_03540.

Leucine biosynthesis, 2-oxoisovalerate => 2-oxoisocaproate (module M00432, complete in this genome):
1. 3-Methyl-2-oxobutanoic acid + Acetyl-CoA <=> alpha-Isopropylmalate. alpha-Isopropylmalate + CoA <=> Acetyl-CoA + 3-Methyl-2-oxobutanoic acid + H2O (R01213, EC 2.3.3.13). Catalysed by 2-isopropylmalate synthase: B1L02_00620.
2. alpha-Isopropylmalate <=> (2R,3S)-3-Isopropylmalate. alpha-Isopropylmalate <=> 2-Isopropylmaleate + H2O (R03968, EC 4.2.1.33). Catalysed by 3-isopropylmalate/(R)-2-methylmalate dehydratase large subunit: leuC (B1L02_00630); 3-isopropylmalate/(R)-2-methylmalate dehydratase small subunit: leuD (B1L02_00635). Then: (2R,3S)-3-Isopropylmalate <=> 2-Isopropylmaleate + H2O (R04001, EC 4.2.1.33). Catalysed by 3-isopropylmalate/(R)-2-methylmalate dehydratase large subunit: leuC; 3-isopropylmalate/(R)-2-methylmalate dehydratase small subunit: leuD.
3. (2R,3S)-3-Isopropylmalate => 4-Methyl-2-oxopentanoate. (2R,3S)-3-Isopropylmalate + NAD+ <=> (2S)-2-Isopropyl-3-oxosuccinate + NADH + H+ (R04426, EC 1.1.1.85). Catalysed by 3-isopropylmalate dehydrogenase: leuB (B1L02_00625). Then: 4-Methyl-2-oxopentanoate + CO2 <=> (2S)-2-Isopropyl-3-oxosuccinate (R01652). Non-enzymatic.

dTDP-L-Rha biosynthesis, Glc-1P => dTDP-L-Rha (module M00793, complete in this genome):
1. D-Glucose 1-phosphate <=> dTDP-glucose. dTTP + D-Glucose 1-phosphate <=> Diphosphate + dTDP-glucose (R02328, EC 2.7.7.24). Catalysed by glucose-1-phosphate thymidylyltransferase: rfbA (B1L02_14540), rfbA (B1L02_14655).
2. dTDP-glucose <=> dTDP-4-oxo-6-deoxy-D-glucose. dTDP-glucose <=> dTDP-4-oxo-6-deoxy-D-glucose + H2O (R06513, EC 4.2.1.46). Catalysed by dTDP-glucose 4,6-dehydratase: B1L02_10965, rfbB (B1L02_14530), rfbB (B1L02_14660).
3. dTDP-4-oxo-6-deoxy-D-glucose <=> dTDP-4-dehydro-beta-L-rhamnose (R06514, EC 5.1.3.13). Catalysed by dTDP-4-dehydrorhamnose 3,5-epimerase: rfbC (B1L02_14535).
4. dTDP-4-dehydro-beta-L-rhamnose <=> dTDP-L-rhamnose. dTDP-L-rhamnose + NADP+ <=> dTDP-4-dehydro-beta-L-rhamnose + NADPH + H+ (R02777, EC 1.1.1.133). Catalysed by dTDP-4-dehydrorhamnose reductase: rfbD (B1L02_14525).

Cysteine biosynthesis, serine => cysteine (module M00021, complete in this genome):
1. L-Serine <=> O-Acetyl-L-serine. L-Serine + Acetyl-CoA <=> O-Acetyl-L-serine + CoA (R00586, EC 2.3.1.30). Catalysed by serine O-acetyltransferase: cysE (B1L02_02570).
2. O-Acetyl-L-serine + Hydrogen sulfide <=> L-Cysteine. O-Acetyl-L-serine + Hydrogen sulfide <=> L-Cysteine + Acetate (R00897, EC 2.5.1.47). Catalysed by cysteine synthase: cysK (B1L02_09925).

C5 isoprenoid biosynthesis, non-mevalonate pathway (module M00096, partly present):
1. D-Glyceraldehyde 3-phosphate + Pyruvate <=> 1-Deoxy-D-xylulose 5-phosphate. Pyruvate + D-Glyceraldehyde 3-phosphate <=> 1-Deoxy-D-xylulose 5-phosphate + CO2 (R05636, EC 2.2.1.7). Catalysed by 1-deoxy-D-xylulose-5-phosphate synthase: B1L02_03595.
2. 1-Deoxy-D-xylulose 5-phosphate <=> 2-C-Methyl-D-erythritol 4-phosphate. 2-C-Methyl-D-erythritol 4-phosphate + NADP+ <=> 1-Deoxy-D-xylulose 5-phosphate + NADPH + H+ (R05688, EC 1.1.1.267). Catalysed by 1-deoxy-D-xylulose-5-phosphate reductoisomerase: B1L02_05520.
3. 2-C-Methyl-D-erythritol 4-phosphate <=> 4-(Cytidine 5'-diphospho)-2-C-methyl-D-erythritol. 2-C-Methyl-D-erythritol 4-phosphate + CTP <=> 4-(Cytidine 5'-diphospho)-2-C-methyl-D-erythritol + Diphosphate (R05633, EC 2.7.7.60). Catalysed by 2-C-methyl-D-erythritol 4-phosphate cytidylyltransferase: B1L02_13995.
4. 4-(Cytidine 5'-diphospho)-2-C-methyl-D-erythritol <=> 2-Phospho-4-(cytidine 5'-diphospho)-2-C-methyl-D-erythritol. 4-(Cytidine 5'-diphospho)-2-C-methyl-D-erythritol + ATP <=> 2-Phospho-4-(cytidine 5'-diphospho)-2-C-methyl-D-erythritol + ADP (R05634, EC 2.7.1.148). Catalysed by 4-diphosphocytidyl-2-C-methyl-D-erythritol kinase: B1L02_13300.
5. 2-Phospho-4-(cytidine 5'-diphospho)-2-C-methyl-D-erythritol <=> 2-C-Methyl-D-erythritol 2,4-cyclodiphosphate. 2-Phospho-4-(cytidine 5'-diphospho)-2-C-methyl-D-erythritol <=> 2-C-Methyl-D-erythritol 2,4-cyclodiphosphate + CMP (R05637, EC 4.6.1.12). Catalysed by 2-C-methyl-D-erythritol 2,4-cyclodiphosphate synthase: B1L02_13990.
6. 2-C-Methyl-D-erythritol 2,4-cyclodiphosphate <=> 1-Hydroxy-2-methyl-2-butenyl 4-diphosphate. 2-C-Methyl-D-erythritol 2,4-cyclodiphosphate + 2 Reduced ferredoxin <=> 1-Hydroxy-2-methyl-2-butenyl 4-diphosphate + H2O + 2 Oxidized ferredoxin (R08689, EC 1.17.7.1). Catalysed by (E)-4-hydroxy-3-methylbut-2-enyl-diphosphate synthase: B1L02_14155. Alternatively: 1-Hydroxy-2-methyl-2-butenyl 4-diphosphate + H2O + Oxidized flavodoxin <=> 2-C-Methyl-D-erythritol 2,4-cyclodiphosphate + Reduced flavodoxin (R10859, EC 1.17.7.3). Catalysed by (E)-4-hydroxy-3-methylbut-2-enyl-diphosphate synthase: B1L02_14155.
